# Tyrosine Biosynthesis (SMP0321911, PW327585)

Organism: Klebsiella pneumoniae MGH 78578
Category: Metabolite Pathway / Metabolic
Propagated by homology from SMP0000826

## Summary
Tyrosine is one of the amino acid used in protein synthesis. The tyrosine biosynthesis pathways is connected with the chorismate biosynthesis pathway. Chorismate biosynthesis produce the chorismate, which can further be converted to prephenate by T-protein. Combined with cofactor, NAD, prephenate has been further converted to 4-Hydroxyphenylpyruvic acid by T-protein with generated NADH and carbon dioxide. Tyrosine aminotransferase catalyzes 4-Hydroxyphenylpyruvic acid to tyrosine, and also converts glutamic acid to oxoglutaric acid. Tyrosine will be further catalyzed into various molecules such as 2-iminoacetate, p-Cresol, 5'Deoxyadenosine and L-Methionine; or it will be exported from cell via the lysine exporter.